SRR9275132.asm1 (Gibbons-Lab/2021_microbiome_course_data): Aromatic Compound degradation
Organism: an organism or community that the file does not name
9 reactions and 7 genes.
The model file names no subsystems; reactions are grouped by the subsystem or pathway that their identifiers have in BiGG, VMH, KEGG or MetaCyc, so a group may be only a fragment of its pathway.

- Benzaldehyde + H2O + NAD+ <-> Benzoate + 2 H+ + NADH in the cytosol. Benzaldehyde dehydrogenase (EC 1.2.1.28, 1.2.1.29), encoded by k141_847_121. Rhea 11840, 11841; KEGG R01419, R01486; MetaNetX MNXR96365.
- ATP + Benzoate + CoA + 4 H+ -> AMP + Benzoyl-CoA + Diphosphate in the cytosol. Benzoate CoA ligase (EC 6.2.1.25), encoded by k141_310_71. Rhea 10132, 10133; KEGG R01422; MetaNetX MNXR96223.
- CoA + 4 H+ + O-Succinylbenzoyl-CoA <-> Benzoyl-CoA + Succinyl-CoA in the cytosol. Benzoylsuccinyl-CoA thiolase, no gene assigned. MetaNetX MNXR96324.
- Benzylsuccinate + Succinyl-CoA <-> Benzylsuccinyl-CoA + Succinate in the cytosol. Benzylsuccinate CoA-transferase (EC 2.8.3.15), no gene assigned. Rhea 16469, 16470; KEGG R05588; MetaNetX MNXR96368.
- Benzylsuccinyl-CoA + FAD <-> FADH2 + E-Phenylitaconyl-CoA in the cytosol. Benzylsuccinyl-CoA dehydrogenase, no gene assigned. Rhea 20876, 20877; MetaNetX MNXR96367.
- H2O + E-Phenylitaconyl-CoA <-> (Hydroxymethylphenyl)succinyl-CoA in the cytosol. Phenylitaconyl-CoA hydratase (EC 4.2.1.-), encoded by k141_554_121. KEGG R05599; MetaNetX MNXR102822.
- (Hydroxymethylphenyl)succinyl-CoA + NAD+ <-> H+ + NADH + O-Succinylbenzoyl-CoA in the cytosol. 2-[hydroxy(phenyl)methyl]-succinyl-CoA dehydrogenase, encoded by k141_34_71 and k141_386_230. MetaNetX MNXR100668.
- Fumarate + Toluene <-> Benzylsuccinate in the cytosol. Benzylsuccinate synthase (EC 4.1.99.11), encoded by k141_518_10 and k141_518_11. Rhea 10416, 10417; KEGG R05598; MetaNetX MNXR96369.
- 4-Hydroxybenzaldehyde + H2O + NAD+ <-> 4-Hydroxybenzoate + 2 H+ + NADH in the cytosol. 4-hydroxybenzaldehyde dehydrogenase (EC 1.2.1.28, 1.2.1.64), encoded by k141_847_121. Rhea 20305, 20306; KEGG R01293; MetaNetX MNXR105209.

Genes: k141_310_71, k141_847_121, k141_518_10, k141_518_11, k141_34_71, k141_386_230, k141_554_121